AGORA2 Campylobacter coli H9: Terpenoid backbone biosynthesis
Organism: Campylobacter coli H9
15 reactions and 9 genes.

1. 1-deoxy-D-xylulose 5-phosphate synthase, EC 4.1.3.37
   Glyceraldehyde 3-phosphate + H+ + Pyruvate → CO2 + 1-deoxy-D-xylulose 5-phosphate  (cytosol)
   Genes: CCO94_RS07470 or WP_002810743.1

2. 1-deoxy-D-xylulose reductoisomerase, EC 1.1.1.267
   1-deoxy-D-xylulose 5-phosphate + H+ + NADPH → 2-C-methyl-D-erythritol 4-phosphate + NADP+  (cytosol)

3. 2-C-methyl-D-erythritol 4-phosphate cytidylyltransferase, EC 2.7.7.60
   2-C-methyl-D-erythritol 4-phosphate + CTP + H+ → 4-(cytidine 5-diphospho)-2-C-methyl-D-erythritol + Diphosphate  (cytosol)
   Genes: CCO94_RS08045

4. 4-(cytidine 5-diphospho)-2-C-methyl-D-erythritol kinase, EC 2.7.1.148
   4-(cytidine 5-diphospho)-2-C-methyl-D-erythritol + ATP → 2-phospho-4-(cytidine 5-diphospho)-2-C-methyl-D-erythritol + ADP + H+  (cytosol)
   Genes: CCO94_RS05400

5. 2-C-methyl-D-erythritol 2,4-cyclodiphosphate synthase, EC 4.6.1.12
   2-phospho-4-(cytidine 5-diphospho)-2-C-methyl-D-erythritol → 2-C-methyl-D-erythritol 2,4-cyclodiphosphate + CMP  (cytosol)
   Genes: CCO94_RS08045

6. 2C-methyl-D-erythritol 2,4 cyclodiphosphate dehydratase, EC 1.17.7.1
   2-C-methyl-D-erythritol 2,4-cyclodiphosphate + NADH → 1-hydroxy-2-methyl-2-(E)-butenyl 4-diphosphate + H2O + NAD+  (cytosol)
   Genes: CCO94_RS05930

7. 1-hydroxy-2-methyl-2-(E)-butenyl 4-diphosphate reductase (dmpp), EC 1.17.1.2
   1-hydroxy-2-methyl-2-(E)-butenyl 4-diphosphate + H+ + NADH → Dimethylallyl diphosphate + H2O + NAD+  (cytosol)
   Genes: FOC43_RS03000 or CCO94_RS04985

8. 4-hydroxy-3-methylbut-2-enyl diphosphate reductase (NADP), reversible, EC 1.17.1.2
   1-hydroxy-2-methyl-2-(E)-butenyl 4-diphosphate + H+ + NADPH ⇌ Dimethylallyl diphosphate + H2O + NADP+  (cytosol)
   Genes: FOC43_RS03000 or CCO94_RS04985

9. dimethylallyl-diphosphate:leachianone-G 2-dimethylallyltransferase
   Dimethylallyl diphosphate + Leachianone G ⇌ Diphosphate + Sophoraflavanone G  (cytosol)
   Genes: CCO94_RS02615

10. 1-hydroxy-2-methyl-2-(E)-butenyl 4-diphosphate reductase (ipdp), EC 1.17.1.2
   1-hydroxy-2-methyl-2-(E)-butenyl 4-diphosphate + H+ + NADH → H2O + Isopentenyl diphosphate + NAD+  (cytosol)
   Genes: CCO94_RS04985 or FOC43_RS03000

11. all-trans-Heptaprenyltransferase, EC 2.5.1.90
   all-trans-Heptaprenyl diphosphate + Isopentenyl diphosphate → all-trans-Octaprenyl diphosphate + Diphosphate  (cytosol)

12. trans-hexaprenyltranstransferase, EC 2.5.1.30
   all-trans-Hexaprenyl diphosphate + Isopentenyl diphosphate → all-trans-Heptaprenyl diphosphate + Diphosphate  (cytosol)

13. Hexaprenyl-pyrophosphate-synthase, EC 2.5.1.83
   Farnesyl diphosphate + 3 Isopentenyl diphosphate → all-trans-Hexaprenyl diphosphate + 3 Diphosphate  (cytosol)

14. isopentenyl-diphosphateNAD(P)+ oxidoreductase, EC 1.17.1.2
   1-hydroxy-2-methyl-2-(E)-butenyl 4-diphosphate + H+ + NADPH → H2O + Isopentenyl diphosphate + NADP+  (cytosol)
   Genes: FOC43_RS03000 or CCO94_RS04985

15. S-prenyl-L-cysteine:oxygen oxidoreductase
   H2O + O2 + Prenyl-L-cysteine → L-cysteine + Hydrogen peroxide + Prenal  (cytosol)
   Genes: WP_002792204.1